AGORA2 Citrobacter amalonaticus Y19: Transport, periplasmatic (part 1 of 2)
Organism: Citrobacter amalonaticus Y19
408 reactions.

reaction | equation | compartment | EC | gene rule | PMID
12PPD_Stex: (S)-propane-1,2-diol diffusion extracellular to periplasm | (S)-propane-1,2-diol [extracellular space] ⇌ (S)-propane-1,2-diol [periplasm] | several | - | - | -
12PPDtpp: S-Propane-1,2-diol facilitated transport, periplasmatic | (S)-propane-1,2-diol [periplasm] ⇌ (S)-propane-1,2-diol [cytosol] | several | - | - | -
26DAP_Mtex: meso-2,6-Diaminoheptanedioate diffusion extracellular to periplasm | meso-2,6-Diaminoheptanedioate [extracellular space] ⇌ meso-2,6-Diaminoheptanedioate [periplasm] | several | - | - | -
26DAPt2rpp: meso-2,6-Diaminoheptanedioate transport via proton symport, reversible, periplasmatic | meso-2,6-Diaminoheptanedioate [periplasm] + H+ [periplasm] ⇌ meso-2,6-Diaminoheptanedioate [cytosol] + H+ [cytosol] | several | - | - | -
2DDGLCNtex: 2-Dehydro-3-deoxy-D-gluconate diffusion extracellular to periplasm | 2-Dehydro-3-deoxy-D-gluconate [extracellular space] ⇌ 2-Dehydro-3-deoxy-D-gluconate [periplasm] | several | - | - | -
DDGLCNt2rpp: 2-dehydro-3-deoxy-D-gluconate transport via proton symport, reversible, periplasmatic | 2-Dehydro-3-deoxy-D-gluconate [periplasm] + H+ [periplasm] ⇌ 2-Dehydro-3-deoxy-D-gluconate [cytosol] + H+ [cytosol] | several | - | - | -
34DHPHEtex: L-dopa diffusion extracellular to periplasm | L-dopa [extracellular space] ⇌ L-dopa [periplasm] | several | - | - | -
34DHPHEt2pp: L-Dopa transport in via proton symport, periplasmatic | L-dopa [periplasm] + H+ [periplasm] → L-dopa [cytosol] + H+ [cytosol] | several | - | - | -
3MOPtex: 3-methyl-2-oxopentanoate diffusion extracellular to periplasm | 3-methyl-2-oxopentanoate [extracellular space] ⇌ 3-methyl-2-oxopentanoate [periplasm] | several | - | - | -
3MOPt2rpp: 3-Methyl-2-oxopentanoate transport via proton symport reversible, periplasmatic | 3-methyl-2-oxopentanoate [periplasm] + H+ [periplasm] ⇌ 3-methyl-2-oxopentanoate [cytosol] + H+ [cytosol] | several | - | - | -
4ABUTtex: 4-Aminobutanoate diffusion extracellular to periplasm | 4-Aminobutanoate [extracellular space] ⇌ 4-Aminobutanoate [periplasm] | several | - | - | -
ABUTt2rpp: Transport of 4-Aminobutyrate  via Proton Symport, Reversible, periplasmatic | 4-Aminobutanoate [periplasm] + H+ [periplasm] ⇌ 4-Aminobutanoate [cytosol] + H+ [cytosol] | several | - | - | -
4ABZtex: 4-Aminobenzoate diffusion extracellular to periplasm | 4-Aminobenzoate [extracellular space] ⇌ 4-Aminobenzoate [periplasm] | several | - | - | -
4ABZt2pp: 4-aminobenzoic acid transport via proton symport, periplasmatic | 4-Aminobenzoate [periplasm] + H+ [periplasm] → 4-Aminobenzoate [cytosol] + H+ [cytosol] | several | - | - | -
5HTRPtex: 5-hydroxy-L-tryptophan diffusion extracellular to periplasm | 5-hydroxy-L-tryptophan [extracellular space] ⇌ 5-hydroxy-L-tryptophan [periplasm] | several | - | - | -
5HTRPt2pp: L-Dopa transport in via proton symport, periplasmatic | 5-hydroxy-L-tryptophan [periplasm] + H+ [periplasm] → 5-hydroxy-L-tryptophan [cytosol] + H+ [cytosol] | several | - | - | -
ACACtex: acetoacetate diffusion extracellular to periplasm | Acetoacetate [extracellular space] ⇌ Acetoacetate [periplasm] | several | - | - | -
ACACt2pp: Acetoacetate Transport via Proton Symport, periplasmatic | Acetoacetate [periplasm] + H+ [periplasm] ⇌ Acetoacetate [cytosol] + H+ [cytosol] | several | - | - | -
ACALDtex: acetaldehyde diffusion extracellular to periplasm | Acetaldehyde [extracellular space] ⇌ Acetaldehyde [periplasm] | several | - | - | -
ACALDtpp: Acetaldehyde Reversible Transport, periplasmatic | Acetaldehyde [periplasm] ⇌ Acetaldehyde [cytosol] | several | - | - | -
ACGAMtex: N-acetyl-D-glucosamine diffusion extracellular to periplasm | N-acetyl-D-glucosamine [extracellular space] ⇌ N-acetyl-D-glucosamine [periplasm] | several | - | - | -
ACGAMt2pp: N-acetylglucosamine transport via proton symport irreversible, periplasmatic | N-acetyl-D-glucosamine [periplasm] + H+ [periplasm] → N-acetyl-D-glucosamine [cytosol] + H+ [cytosol] | several | - | - | -
ACGAptspp: N-Acetyl-D-glucosamine transport via PEP:Pyr PTS, periplasmatic | N-acetyl-D-glucosamine [periplasm] + Phosphoenolpyruvate [cytosol] → N-acetyl-D-glucosamine 6-phosphate(2-) [cytosol] + Pyruvate [cytosol] | several | - | - | -
PYRt2rpp: Transport of Pyruvate Reversible via Proton Symport, periplasmatic | H+ [periplasm] + Pyruvate [periplasm] ⇌ H+ [cytosol] + Pyruvate [cytosol] | several | - | - | -
ACtex: acetate diffusion extracellular to periplasm | Acetate [extracellular space] ⇌ Acetate [periplasm] | several | - | - | -
ACtrpp: acetate transporter, periplasmatic | Acetate [periplasm] ⇌ Acetate [cytosol] | several | - | - | -
ADNtex: Adenosine diffusion extracellular to periplasm | Adenosine [extracellular space] ⇌ Adenosine [periplasm] | several | - | - | -
ADNCNT3tcpp: Adenosine Transport Cnt3, periplasmatic | Adenosine [periplasm] + H+ [periplasm] ⇌ Adenosine [cytosol] + H+ [cytosol] | several | - | - | -
ADOCBLtex: Adenosylcobalamin diffusion extracellular to periplasm | Adenosylcobalamin [extracellular space] ⇌ Adenosylcobalamin [periplasm] | several | - | - | -
ADOCBLabcpp: Adenosylcobalamin transport via ABC system, periplasmatic | Adenosylcobalamin [periplasm] + ATP [cytosol] + H2O [cytosol] → Adenosylcobalamin [cytosol] + ADP [cytosol] + H+ [cytosol] + phosphate [cytosol] | several | - | - | -
AKGtex: 2-Oxoglutarate diffusion extracellular to periplasm | 2-Oxoglutarate [extracellular space] ⇌ 2-Oxoglutarate [periplasm] | several | - | - | -
AKGt2rpp: 2-oxoglutarate reversible transport via symport, periplasmatic | 2-Oxoglutarate [periplasm] + H+ [periplasm] ⇌ 2-Oxoglutarate [cytosol] + H+ [cytosol] | several | - | - | -
ALAASPtex: L-alanyl-L-aspartate diffusion extracellular to periplasm | L-alanyl-L-aspartate [extracellular space] ⇌ L-alanyl-L-aspartate [periplasm] | several | - | - | -
ALAASPabcpp: L-alanyl-L-aspartate transport via ABC system, periplasmatic | L-alanyl-L-aspartate [periplasm] + ATP [cytosol] + H2O [cytosol] → ADP [cytosol] + L-alanyl-L-aspartate [cytosol] + H+ [cytosol] + phosphate [cytosol] | several | - | - | -
ALAGLNtex: L-alanyl-L-glutamine diffusion extracellular to periplasm | L-alanyl-L-glutamine [extracellular space] ⇌ L-alanyl-L-glutamine [periplasm] | several | - | - | -
ALAGLNabcpp: L-alanyl-L-glutamine transport via ABC system, periplasmatic | L-alanyl-L-glutamine [periplasm] + ATP [cytosol] + H2O [cytosol] → ADP [cytosol] + L-alanyl-L-glutamine [cytosol] + H+ [cytosol] + phosphate [cytosol] | several | - | - | -
ALAGLUtex: L-alanyl-L-glutamate diffusion extracellular to periplasm | L-alanyl-L-glutamate [extracellular space] ⇌ L-alanyl-L-glutamate [periplasm] | several | - | - | -
ALAGLUabcpp: L-alanyl-L-glutamate transport via ABC system, periplasmatic | L-alanyl-L-glutamate [periplasm] + ATP [cytosol] + H2O [cytosol] → ADP [cytosol] + L-alanyl-L-glutamate [cytosol] + H+ [cytosol] + phosphate [cytosol] | several | - | - | -
ALAGLYtex: L-alanylglycine diffusion extracellular to periplasm | L-alanylglycine [extracellular space] ⇌ L-alanylglycine [periplasm] | several | - | - | -
ALAGLYabcpp: L-alanylglycine transport via ABC system, periplasmatic | L-alanylglycine [periplasm] + ATP [cytosol] + H2O [cytosol] → ADP [cytosol] + L-alanylglycine [cytosol] + H+ [cytosol] + phosphate [cytosol] | several | - | - | -
ALAHIStex: L-alanyl-L-histidine diffusion extracellular to periplasm | L-alanyl-L-histidine [extracellular space] ⇌ L-alanyl-L-histidine [periplasm] | several | - | - | -
ALAHISabcpp: L-alanyl-L-histidine transport via ABC system, periplasmatic | L-alanyl-L-histidine [periplasm] + ATP [cytosol] + H2O [cytosol] → ADP [cytosol] + L-alanyl-L-histidine [cytosol] + H+ [cytosol] + phosphate [cytosol] | several | - | - | -
ALALEUtex: L-alanyl-L-leucine diffusion extracellular to periplasm | L-alanyl-L-leucine [extracellular space] ⇌ L-alanyl-L-leucine [periplasm] | several | - | - | -
ALALEUabcpp: L-alanyl-L-leucine transport via ABC system, periplasmatic | L-alanyl-L-leucine [periplasm] + ATP [cytosol] + H2O [cytosol] → ADP [cytosol] + L-alanyl-L-leucine [cytosol] + H+ [cytosol] + phosphate [cytosol] | several | - | - | -
ALATHRtex: L-alanyl-L-threonine diffusion extracellular to periplasm | L-alanyl-L-threonine [extracellular space] ⇌ L-alanyl-L-threonine [periplasm] | several | - | - | -
ALATHRabcpp: L-alanyl-L-threonine transport via ABC system, periplasmatic | L-alanyl-L-threonine [periplasm] + ATP [cytosol] + H2O [cytosol] → ADP [cytosol] + L-alanyl-L-threonine [cytosol] + H+ [cytosol] + phosphate [cytosol] | several | - | - | -
ALA_Dtex: D-alanine diffusion extracellular to periplasm | D-alanine [extracellular space] ⇌ D-alanine [periplasm] | several | - | - | -
DALAt2rpp: D-Alanine Transport via Proton Symport, periplasmatic | D-alanine [periplasm] + H+ [periplasm] ⇌ D-alanine [cytosol] + H+ [cytosol] | several | - | - | -
ALA_Ltex: L-alanine diffusion extracellular to periplasm | L-alanine [extracellular space] ⇌ L-alanine [periplasm] | several | - | - | -
ALAt2rpp: L-Alanine Reversible Transport via Proton Symport, periplasmatic | L-alanine [periplasm] + H+ [periplasm] ⇌ L-alanine [cytosol] + H+ [cytosol] | several | - | - | -
ARAB_Ltex: L-arabinose diffusion extracellular to periplasm | L-arabinose [extracellular space] ⇌ L-arabinose [periplasm] | several | - | - | -
ARBabcpp: L-arabinose transport via ABC system, periplasmatic | L-arabinose [periplasm] + ATP [cytosol] + H2O [cytosol] → ADP [cytosol] + L-arabinose [cytosol] + H+ [cytosol] + phosphate [cytosol] | several | 3.6.3.17 | - | -
ARBt2rpp: L-arabinose transport via proton symport, periplasmatic | L-arabinose [periplasm] + H+ [periplasm] ⇌ L-arabinose [cytosol] + H+ [cytosol] | several | - | - | -
ARBTtex: Arbutin diffusion extracellular to periplasm | Arbutin [extracellular space] ⇌ Arbutin [periplasm] | several | - | - | -
ARBTptspp: arbutin transport via PEP:Pyr PTS, periplasmatic | Arbutin [periplasm] + Phosphoenolpyruvate [cytosol] → Arbutin 6-phosphate [cytosol] + Pyruvate [cytosol] | several | - | - | -
ARG_Ltex: L-arginine diffusion extracellular to periplasm | L-arginine [extracellular space] ⇌ L-arginine [periplasm] | several | - | - | -
ARGabcpp: L-arginine transport via ABC system, periplasmatic | L-arginine [periplasm] + ATP [cytosol] + H2O [cytosol] → ADP [cytosol] + L-arginine [cytosol] + H+ [cytosol] + phosphate [cytosol] | several | 3.6.3.21 | - | -
r1667pp: Y+Lat2 Utilized Transport, periplasmatic | L-arginine [periplasm] + Ornithine [cytosol] ⇌ L-arginine [cytosol] + Ornithine [periplasm] | several | - | - | -
ORNabcpp: ornithine transport via ABC system, periplasmatic | ATP [cytosol] + H2O [cytosol] + Ornithine [periplasm] → ADP [cytosol] + H+ [cytosol] + Ornithine [cytosol] + phosphate [cytosol] | several | 3.6.3.21 | - | -
PTRCORNt7pp: putrescine/ornithine antiporter, periplasmatic | Ornithine [cytosol] + Putrescine [periplasm] ⇌ Ornithine [periplasm] + Putrescine [cytosol] | several | - | - | -
ORNtex: Ornithine diffusion extracellular to periplasm | Ornithine [extracellular space] ⇌ Ornithine [periplasm] | several | - | - | -
ASO3tex: arsenite diffusion extracellular to periplasm | arsenite [extracellular space] ⇌ arsenite [periplasm] | several | - | - | -
ASO3tpp: arsenite transport via diffusion, periplasmatic | arsenite [periplasm] ⇌ arsenite [cytosol] | several | - | - | -
ASO4tex: arsenate diffusion extracellular to periplasm | arsenate [extracellular space] ⇌ arsenate [periplasm] | several | - | - | -
ASO4tpp: Arsenate transport via permease, periplasmatic | arsenate [periplasm] ⇌ arsenate [cytosol] | several | - | - | -
ASP_Ltex: L-aspartate diffusion extracellular to periplasm | L-aspartate [extracellular space] ⇌ L-aspartate [periplasm] | several | - | - | -
ASPabcpp: L-aspartate transport via ABC system, periplasmatic | L-aspartate [periplasm] + ATP [cytosol] + H2O [cytosol] → ADP [cytosol] + L-aspartate [cytosol] + H+ [cytosol] + phosphate [cytosol] | several | 3.6.3.21 | - | -
ASPt2_3pp: L-asparate transport via proton symport (3 H), periplasmatic | L-aspartate [periplasm] + 3 H+ [periplasm] → L-aspartate [cytosol] + 3 H+ [cytosol] | several | - | - | -
ASPt2pp: L-aspartate transport in via proton symport, periplasmatic | L-aspartate [periplasm] + H+ [periplasm] → L-aspartate [cytosol] + H+ [cytosol] | several | - | - | -
BUTSO3tex: butanesulfonate diffusion extracellular to periplasm | butanesulfonate [extracellular space] ⇌ butanesulfonate [periplasm] | several | - | - | -
BUTSO3abcpp: butanesulfonate transport via ABC system, periplasmatic | ATP [cytosol] + butanesulfonate [periplasm] + H2O [cytosol] → ADP [cytosol] + butanesulfonate [cytosol] + H+ [cytosol] + phosphate [cytosol] | several | - | - | -
BUTtex: butyrate diffusion extracellular to periplasm | Butyrate [extracellular space] ⇌ Butyrate [periplasm] | several | - | - | -
BUTt2pp: Butyrate transport via proton symport, periplasmatic | Butyrate [periplasm] + H+ [periplasm] → Butyrate [cytosol] + H+ [cytosol] | several | - | - | -
BZAMt2rpp: Benzamide transport via proton symport, periplasm | Benzamide [periplasm] + H+ [periplasm] ⇌ Benzamide [cytosol] + H+ [cytosol] | several | - | - | -
BZtepp: beta-glucuronidase reaction product export Benzoate, periplasmatic | benzoate [cytosol] → benzoate [periplasm] | several | - | - | -
BZtex: benzoate diffusion extracellular to periplasm | benzoate [extracellular space] ⇌ benzoate [periplasm] | several | - | - | -
CA2tex: calcium(2+) diffusion extracellular to periplasm | calcium(2+) [extracellular space] ⇌ calcium(2+) [periplasm] | several | 3.6.3.8 | - | -
CAt4ipp: Calcium transport via proton antiport, irreversible, periplasmatic | calcium(2+) [periplasm] + H+ [cytosol] → calcium(2+) [cytosol] + H+ [periplasm] | several | - | - | -
CBL1tex: Cob(I)alamin diffusion extracellular to periplasm | Cob(I)alamin [extracellular space] ⇌ Cob(I)alamin [periplasm] | several | - | - | -
CBL1abcpp: Cob(1)alamin transport via ABC system, periplasmatic | ATP [cytosol] + Cob(I)alamin [periplasm] + H2O [cytosol] → ADP [cytosol] + Cob(I)alamin [cytosol] + H+ [cytosol] + phosphate [cytosol] | several | 3.6.3.33 | - | -
CBL2tex: Cob(II)alamin diffusion extracellular to periplasm | Cob(II)alamin [extracellular space] ⇌ Cob(II)alamin [periplasm] | several | - | - | -
CBL2abcpp: Cob(II)alamin transport via ABC system, periplasmatic | ATP [cytosol] + Cob(II)alamin [periplasm] + H2O [cytosol] → ADP [cytosol] + Cob(II)alamin [cytosol] + H+ [cytosol] + phosphate [cytosol] | several | - | - | -
CD2abc1pp: cadmium transport out via ABC system, periplasmatic | ATP [cytosol] + Cadmium [cytosol] + H2O [cytosol] → ADP [cytosol] + Cadmium [periplasm] + H+ [cytosol] + phosphate [cytosol] | several | - | - | -
CD2tex: Cadmium diffusion extracellular to periplasm | Cadmium [extracellular space] ⇌ Cadmium [periplasm] | several | - | - | -
CELLBtex: cellobiose diffusion extracellular to periplasm | cellobiose [extracellular space] ⇌ cellobiose [periplasm] | several | - | - | -
CELBptspp: cellobiose transport via PEPPyr PTS, periplasmatic | cellobiose [periplasm] + Phosphoenolpyruvate [cytosol] → 6-Phospho-beta-D-glucosyl-(1,4)-D-glucose [cytosol] + Pyruvate [cytosol] | several | - | - | -
CGLYtex: L-cysteinylglycine diffusion extracellular to periplasm | L-cysteinylglycine [extracellular space] ⇌ L-cysteinylglycine [periplasm] | several | - | - | -
CGLYabcpp: L-cysteinylglycine transport via ABC system, periplasmatic | ATP [cytosol] + L-cysteinylglycine [periplasm] + H2O [cytosol] → ADP [cytosol] + L-cysteinylglycine [cytosol] + H+ [cytosol] + phosphate [cytosol] | several | - | - | -
CHOLtex: Choline diffusion extracellular to periplasm | Choline [extracellular space] ⇌ Choline [periplasm] | several | - | - | -
CHLt2rpp: choline transport via proton symport, reversible, periplasmatic | Choline [periplasm] + H+ [periplasm] ⇌ Choline [cytosol] + H+ [cytosol] | several | - | - | -
CITtex: Citrate diffusion extracellular to periplasm | Citrate [extracellular space] ⇌ Citrate [periplasm] | several | - | - | -
CITt2pp: citrate transport in via proton symport, periplasmatic | Citrate [periplasm] + H+ [periplasm] → Citrate [cytosol] + H+ [cytosol] | several | - | - | -
CITt7pp: Citrate transport via succinate antiport, periplasmatic | Citrate [periplasm] + Succinate [cytosol] ⇌ Citrate [cytosol] + Succinate [periplasm] | several | - | - | -
SUCCt2_3pp: Succintate transport via proton symport (3 H), periplasmatic | 3 H+ [periplasm] + Succinate [periplasm] → 3 H+ [cytosol] + Succinate [cytosol] | several | - | - | -
SUCCt2rpp: succinate transport via proton symport, periplasmatic | H+ [periplasm] + Succinate [periplasm] ⇌ H+ [cytosol] + Succinate [cytosol] | several | - | - | -
SUCCtex: Succinate diffusion extracellular to periplasm | Succinate [extracellular space] ⇌ Succinate [periplasm] | several | - | - | -
CLtex: Chloride diffusion extracellular to periplasm | Chloride [extracellular space] ⇌ Chloride [periplasm] | several | - | - | -
r2137pp: Major Facilitator(MFS) TCDB:2.A.1.14.6, periplasmatic | Chloride [periplasm] ⇌ Chloride [cytosol] | several | - | - | -
CO2tex: carbon dioxide diffusion extracellular to periplasm | CO2 [extracellular space] ⇌ CO2 [periplasm] | several | - | - | -
CO2tpp: CO2 Transporter via Diffusion, periplasmatic | CO2 [periplasm] ⇌ CO2 [cytosol] | several | - | - | -
COBALT2tex: Co2+ diffusion extracellular to periplasm | Co2+ [extracellular space] ⇌ Co2+ [periplasm] | several | - | - | -
COBALTt5pp: cobalt transport in/out via permease (no H+), periplasmatic | Co2+ [cytosol] ⇌ Co2+ [periplasm] | several | - | - | -
CRNtex: L-Carnitine diffusion extracellular to periplasm | L-Carnitine [extracellular space] ⇌ L-Carnitine [periplasm] | several | - | - | -
CRNt7pp: Carnitine/butyrobetaine antiporter, periplasmatic | L-Carnitine [periplasm] + gamma-butyrobetaine [cytosol] ⇌ L-Carnitine [cytosol] + gamma-butyrobetaine [periplasm] | several | - | - | -
GBBTNtex: gamma-butyrobetaine diffusion extracellular to periplasm | gamma-butyrobetaine [extracellular space] ⇌ gamma-butyrobetaine [periplasm] | several | - | - | -
CTBTtex: crotonobetaine diffusion extracellular to periplasm | crotonobetaine [extracellular space] ⇌ crotonobetaine [periplasm] | several | - | - | -
CTBTtpp: Crotonobetaine transport, periplasmatic | crotonobetaine [cytosol] → crotonobetaine [periplasm] | several | - | - | -
CU2tex: Cu2+ diffusion extracellular to periplasm | Cu2+ [extracellular space] ⇌ Cu2+ [periplasm] | several | - | - | -
Cuabcpp: Copper transport via ABC system, periplasmatic | ATP [cytosol] + Cu2+ [periplasm] + H2O [cytosol] → ADP [cytosol] + Cu2+ [cytosol] + H+ [cytosol] + phosphate [cytosol] | several | - | - | -
Cut1pp: Copper export via ATPase, periplasmatic | ATP [cytosol] + Cu2+ [cytosol] + H2O [cytosol] → ADP [cytosol] + Cu2+ [periplasm] + H+ [cytosol] + phosphate [cytosol] | several | - | - | -
CYNTtex: Cyanate diffusion extracellular to periplasm | Cyanate [extracellular space] ⇌ Cyanate [periplasm] | several | - | - | -
CYNTt2pp: Cyanate transport via proton symport, periplasmatic | Cyanate [periplasm] + H+ [periplasm] → Cyanate [cytosol] + H+ [cytosol] | several | - | - | -
CYTDtex: Cytidine diffusion extracellular to periplasm | Cytidine [extracellular space] ⇌ Cytidine [periplasm] | several | - | - | -
CYTDt2rpp: Cytidine Transport in via Proton Symport, Reversible, periplasmatic | Cytidine [periplasm] + H+ [periplasm] ⇌ Cytidine [cytosol] + H+ [cytosol] | several | - | - | -
DAD_2tex: 2-deoxyadenosine diffusion extracellular to periplasm | 2-deoxyadenosine [extracellular space] ⇌ 2-deoxyadenosine [periplasm] | several | - | - | -
DADNt2rpp: deoxyadenosine transport in via proton symport reversible, periplasmatic | 2-deoxyadenosine [periplasm] + H+ [periplasm] ⇌ 2-deoxyadenosine [cytosol] + H+ [cytosol] | several | - | - | -
DCYTtex: Deoxycytidine diffusion extracellular to periplasm | Deoxycytidine [extracellular space] ⇌ Deoxycytidine [periplasm] | several | - | - | -
DCYTt2rpp: deoxycytidine transport in via proton symport reversible, periplasmatic | Deoxycytidine [periplasm] + H+ [periplasm] ⇌ Deoxycytidine [cytosol] + H+ [cytosol] | several | - | - | -
DGSNtex: Deoxyguanosine diffusion extracellular to periplasm | Deoxyguanosine [extracellular space] ⇌ Deoxyguanosine [periplasm] | several | - | - | -
DGSNt2pp: deoxyguanosine transport in via proton symport, periplasmatic | Deoxyguanosine [periplasm] + H+ [periplasm] → Deoxyguanosine [cytosol] + H+ [cytosol] | several | - | - | -
DINtex: Deoxyinosine diffusion extracellular to periplasm | Deoxyinosine [extracellular space] ⇌ Deoxyinosine [periplasm] | several | - | - | -
DINSt2pp: deoxyinosine transport in via proton symport, periplasmatic | Deoxyinosine [periplasm] + H+ [periplasm] → Deoxyinosine [cytosol] + H+ [cytosol] | several | - | - | -
DOPAt2pp: Dopamine transport out via proton symport, periplasmatic | Dopamine [cytosol] + H+ [cytosol] → Dopamine [periplasm] + H+ [periplasm] | several | - | - | -
DOPAtex: Dopamine diffusion extracellular to periplasm | Dopamine [extracellular space] ⇌ Dopamine [periplasm] | several | - | - | -
DRIBtex: 2-deoxy-D-ribose diffusion extracellular to periplasm | 2-deoxy-D-ribose [extracellular space] ⇌ 2-deoxy-D-ribose [periplasm] | several | - | - | -
DRIBabcpp: Deoxyribose transport via ABC system, periplasmatic | ATP [cytosol] + 2-deoxy-D-ribose [periplasm] + H2O [cytosol] → ADP [cytosol] + 2-deoxy-D-ribose [cytosol] + H+ [cytosol] + phosphate [cytosol] | several | - | - | -
DURItex: Deoxyuridine diffusion extracellular to periplasm | Deoxyuridine [extracellular space] ⇌ Deoxyuridine [periplasm] | several | - | - | -
DURIt2pp: deoxyuridine transport in via proton symport, periplasmatic | Deoxyuridine [periplasm] + H+ [periplasm] → Deoxyuridine [cytosol] + H+ [cytosol] | several | - | - | -
ETHAtex: etha[c] diffusion extracellular to periplasm | Ethanolamine [extracellular space] ⇌ Ethanolamine [periplasm] | several | - | - | -
ETHAt2pp: Ethanolamine transport in via proton symport, periplasmatic | Ethanolamine [periplasm] + H+ [periplasm] → Ethanolamine [cytosol] + H+ [cytosol] | several | - | - | -
ETHSO3tex: ethanesulfonate diffusion extracellular to periplasm | ethanesulfonate [extracellular space] ⇌ ethanesulfonate [periplasm] | several | - | - | -
ETHSO3abcpp: ethanesulfonate transport via ABC system, periplasmatic | ATP [cytosol] + ethanesulfonate [periplasm] + H2O [cytosol] → ADP [cytosol] + ethanesulfonate [cytosol] + H+ [cytosol] + phosphate [cytosol] | several | - | - | -
ETOHtex: ethanol diffusion extracellular to periplasm | Ethanol [extracellular space] ⇌ Ethanol [periplasm] | several | - | - | -
ETOHt2rpp: ethanol reversible transport via proton symport, periplasmatic | Ethanol [periplasm] + H+ [periplasm] ⇌ Ethanol [cytosol] + H+ [cytosol] | several | - | - | -
FE2tex: Fe2+ diffusion extracellular to periplasm | Fe2+ [extracellular space] ⇌ Fe2+ [periplasm] | several | - | - | -
FE2abcpp: iron (II) transport via ABC system, periplasmatic | ATP [cytosol] + Fe2+ [periplasm] + H2O [cytosol] → ADP [cytosol] + Fe2+ [cytosol] + H+ [cytosol] + phosphate [cytosol] | several | - | - | -
FE3tex: Fe3+ diffusion extracellular to periplasm | Fe3+ [extracellular space] ⇌ Fe3+ [periplasm] | several | - | - | -
FE3abcpp: iron (III) transport via ABC system, periplasmatic | ATP [cytosol] + Fe3+ [periplasm] + H2O [cytosol] → ADP [cytosol] + Fe3+ [cytosol] + H+ [cytosol] + phosphate [cytosol] | several | 3.6.3.30 | - | -
FE3t4pp: iron III transport, periplasmatic | Fe3+ [periplasm] → Fe3+ [cytosol] | several | - | - | -
FECRMtex: Ferrichrome diffusion extracellular to periplasm | Ferrichrome [extracellular space] ⇌ Ferrichrome [periplasm] | several | - | - | -
FECRMabcpp: Ferrichrome transport via ABC module, periplasmatic | ATP [cytosol] + Ferrichrome [periplasm] + H2O [cytosol] → ADP [cytosol] + Ferrichrome [cytosol] + H+ [cytosol] + phosphate [cytosol] | several | 3.6.3.34 | - | -
FORtex: Formate diffusion extracellular to periplasm | Formate [extracellular space] ⇌ Formate [periplasm] | several | - | - | -
FORtpp: formate transport via diffusion, periplasmatic | Formate [periplasm] ⇌ Formate [cytosol] | several | - | - | -
FRUtex: D-Fructose diffusion extracellular to periplasm | D-Fructose [extracellular space] ⇌ D-Fructose [periplasm] | several | - | - | -
FRUptspp: D-fructose transport via PEP:Pyr PTS, periplasmatic | D-Fructose [periplasm] + Phosphoenolpyruvate [cytosol] → D-Fructose 1-phosphate [cytosol] + Pyruvate [cytosol] | several | - | - | -
FUC1P_Ltex: L-Fucose 1-phosphate diffusion extracellular to periplasm | L-Fucose 1-phosphate [extracellular space] ⇌ L-Fucose 1-phosphate [periplasm] | several | - | - | -
F1PPtpp: Fucose 1-phosphate transport via phosphate antiport, periplasmatic | L-Fucose 1-phosphate [periplasm] + 2 phosphate [cytosol] ⇌ L-Fucose 1-phosphate [cytosol] + 2 phosphate [periplasm] | several | - | - | -
FUC_Ltex: L-fucose diffusion extracellular to periplasm | L-fucose [extracellular space] ⇌ L-fucose [periplasm] | several | - | - | -
FUCt2_1pp: L-fucose transport via proton symport (2 per proton), periplasmatic | 2 L-fucose [periplasm] + H+ [periplasm] ⇌ 2 L-fucose [cytosol] + H+ [cytosol] | several | - | - | -
FUMtex: Fumarate diffusion extracellular to periplasm | Fumarate [extracellular space] ⇌ Fumarate [periplasm] | several | - | - | -
FUMt2rpp: fumarate reversible transport via symport, periplasmatic | Fumarate [periplasm] + H+ [periplasm] ⇌ Fumarate [cytosol] + H+ [cytosol] | several | - | - | -
G6Ptex: D-Glucose 6-phosphate diffusion extracellular to periplasm | D-Glucose 6-phosphate [extracellular space] ⇌ D-Glucose 6-phosphate [periplasm] | several | - | - | -
G6Pt6_2pp: Glucose-6-phosphate transport via phosphate antiport, periplasmatic | D-Glucose 6-phosphate [periplasm] + 2 phosphate [cytosol] → D-Glucose 6-phosphate [cytosol] + 2 phosphate [periplasm] | several | - | - | -
GALCTN_Dtex: D-Galactonate diffusion extracellular to periplasm | D-Galactonate [extracellular space] ⇌ D-Galactonate [periplasm] | several | - | - | -
GALCTNt2rpp: D-galactonate transport via proton symport, reversible, periplasmatic | D-Galactonate [periplasm] + H+ [periplasm] ⇌ D-Galactonate [cytosol] + H+ [cytosol] | several | - | - | -
GALCT_Dtex: D-Galactarate diffusion extracellular to periplasm | D-Galactarate [extracellular space] ⇌ D-Galactarate [periplasm] | several | - | - | -
GALACtpp: galactarate transport in via proton symport, periplasmatic | D-Galactarate [periplasm] + H+ [periplasm] ⇌ D-Galactarate [cytosol] + H+ [cytosol] | several | - | - | -
GALTtex: galactitol diffusion extracellular to periplasm | galactitol [extracellular space] ⇌ galactitol [periplasm] | several | - | - | -
GALTptspp: Galactitol transport via PEP:Pyr PTS, periplasmatic | galactitol [periplasm] + Phosphoenolpyruvate [cytosol] → Galactitol 1-phosphate [cytosol] + Pyruvate [cytosol] | several | - | - | -
GALURt2rpp: galacturonate transport in via proton symport, periplasmatic | D-Galacturonate [cytosol] + H+ [cytosol] ⇌ D-Galacturonate [periplasm] + H+ [periplasm] | several | - | - | -
GALURtex: D-Galacturonate diffusion extracellular to periplasm | D-Galacturonate [extracellular space] ⇌ D-Galacturonate [periplasm] | several | - | - | -
GALtex: D-Galactose diffusion extracellular to periplasm | D-Galactose [extracellular space] ⇌ D-Galactose [periplasm] | several | - | - | -
GALabcpp: D-galactose transport via ABC system, periplasmatic | ATP [cytosol] + D-Galactose [periplasm] + H2O [cytosol] → ADP [cytosol] + D-Galactose [cytosol] + H+ [cytosol] + phosphate [cytosol] | several | 3.6.3.17 | - | -
GALt2_2pp: D-Galactose Transport via Proton Symport, periplasmatic | D-Galactose [periplasm] + 2 H+ [periplasm] ⇌ D-Galactose [cytosol] + 2 H+ [cytosol] | several | - | - | -
GAMtex: D-Glucosamine diffusion extracellular to periplasm | D-Glucosamine [extracellular space] ⇌ D-Glucosamine [periplasm] | several | - | - | -
GAMptspp: D-glucosamine transport via PEP:Pyr PTS, periplasmatic | D-Glucosamine [periplasm] + Phosphoenolpyruvate [cytosol] → D-Glucosamine 6-phosphate [cytosol] + Pyruvate [cytosol] | several | - | - | -
GAMt2rpp: glucosamine transport (proton symport), periplasmatic | D-Glucosamine [periplasm] + H+ [periplasm] ⇌ D-Glucosamine [cytosol] + H+ [cytosol] | several | - | - | -
GBBTNtpp: gamma-butyrobetaine transport, periplasmatic | gamma-butyrobetaine [cytosol] → gamma-butyrobetaine [periplasm] | several | - | - | -
GLCNtex: D-gluconate diffusion extracellular to periplasm | D-gluconate [extracellular space] ⇌ D-gluconate [periplasm] | several | - | - | -
GLCNt2rpp: D-gluconate transport via proton symport, reversible, periplasmatic | D-gluconate [periplasm] + H+ [periplasm] ⇌ D-gluconate [cytosol] + H+ [cytosol] | several | - | - | -
GLCRtex: D-glucarate(2-) diffusion extracellular to periplasm | D-glucarate(2-) [extracellular space] ⇌ D-glucarate(2-) [periplasm] | several | - | - | -
GLCRt2pp: glucarate transport in via proton symport, periplasmatic | D-glucarate(2-) [periplasm] + H+ [periplasm] ⇌ D-glucarate(2-) [cytosol] + H+ [cytosol] | several | - | - | -
GLCURtex: D-glucuronate diffusion extracellular to periplasm | D-glucuronate [extracellular space] ⇌ D-glucuronate [periplasm] | several | - | - | -
GLCURt2rpp: glucuronate transport in via proton symport, periplasmatic | D-glucuronate [periplasm] + H+ [periplasm] ⇌ D-glucuronate [cytosol] + H+ [cytosol] | several | - | - | -
GLC_Dtex: D-glucose diffusion extracellular to periplasm | D-glucose [extracellular space] ⇌ D-glucose [periplasm] | several | - | - | -
GLCabcpp: D-glucose transport via ABC system, periplasmatic | ATP [cytosol] + D-glucose [periplasm] + H2O [cytosol] → ADP [cytosol] + D-glucose [cytosol] + H+ [cytosol] + phosphate [cytosol] | several | 3.6.3.17 | - | -
GLCptspp: D-glucose transport via PEP:Pyr PTS, periplasmatic | D-glucose [periplasm] + Phosphoenolpyruvate [cytosol] → D-Glucose 6-phosphate [cytosol] + Pyruvate [cytosol] | several | - | - | -
GLCt2pp: D-glucose transport in via proton symport, periplasmatic | D-glucose [periplasm] + H+ [periplasm] → D-glucose [cytosol] + H+ [cytosol] | several | - | - | -
GLN_Ltex: L-glutamine diffusion extracellular to periplasm | L-glutamine [extracellular space] ⇌ L-glutamine [periplasm] | several | - | - | -
GLNabcpp: L-glutamine transport via ABC system, periplasmatic | ATP [cytosol] + L-glutamine [periplasm] + H2O [cytosol] → ADP [cytosol] + L-glutamine [cytosol] + H+ [cytosol] + phosphate [cytosol] | several | 3.6.3.21 | - | -
GLU_Ltex: L-glutamate diffusion extracellular to periplasm | L-glutamate [extracellular space] ⇌ L-glutamate [periplasm] | several | - | - | -
GLUabcpp: L-glutamate transport via ABC system, periplasmatic | ATP [cytosol] + L-glutamate [periplasm] + H2O [cytosol] → ADP [cytosol] + L-glutamate [cytosol] + H+ [cytosol] + phosphate [cytosol] | several | 3.6.3.21 | - | -
GLUt2rpp: L-glutamate transport via proton symport, reversible, periplasmatic | L-glutamate [periplasm] + H+ [periplasm] ⇌ L-glutamate [cytosol] + H+ [cytosol] | several | - | - | -
r1144pp: Major Facilitator (Mfs) Tcdb:2.A.18.6.3, periplasmatic | L-glutamate [periplasm] + Sodium [periplasm] → L-glutamate [cytosol] + Sodium [cytosol] | several | - | - | -
GLYASNtex: Glycyl-L-asparagine diffusion extracellular to periplasm | Glycyl-L-asparagine [extracellular space] ⇌ Glycyl-L-asparagine [periplasm] | several | - | - | -
GLYASNabcpp: Glycyl-L-asparagine transport via ABC system, periplasmatic | ATP [cytosol] + Glycyl-L-asparagine [periplasm] + H2O [cytosol] → ADP [cytosol] + Glycyl-L-asparagine [cytosol] + H+ [cytosol] + phosphate [cytosol] | several | - | - | -
GLYASPtex: Glycyl-L-aspartate diffusion extracellular to periplasm | Glycyl-L-aspartate [extracellular space] ⇌ Glycyl-L-aspartate [periplasm] | several | - | - | -
GLYASPabcpp: Glycyl-L-aspartate transport via ABC system, periplasmatic | ATP [cytosol] + Glycyl-L-aspartate [periplasm] + H2O [cytosol] → ADP [cytosol] + Glycyl-L-aspartate [cytosol] + H+ [cytosol] + phosphate [cytosol] | several | - | - | -
GLYBtex: glycine betaine diffusion extracellular to periplasm | glycine betaine [extracellular space] ⇌ glycine betaine [periplasm] | several | - | - | -
GLYBabcpp: Glycine betaine transport via ABC system, periplasmatic | ATP [cytosol] + glycine betaine [periplasm] + H2O [cytosol] → ADP [cytosol] + glycine betaine [cytosol] + H+ [cytosol] + phosphate [cytosol] | several | - | - | -
GLYC3Ptex: Glycerol 3-phosphate diffusion extracellular to periplasm | Glycerol 3-phosphate [extracellular space] ⇌ Glycerol 3-phosphate [periplasm] | several | - | - | -
GLYC3Pabcpp: sn-Glycerol 3-phosphate transport via ABC system, periplasmatic | ATP [cytosol] + Glycerol 3-phosphate [periplasm] + H2O [cytosol] → ADP [cytosol] + Glycerol 3-phosphate [cytosol] + H+ [cytosol] + phosphate [cytosol] | several | 3.6.3.20 | - | -
GLYC3Ptpp: glycerol-3-phosphate transport in via proton symport, periplasmatic | Glycerol 3-phosphate [periplasm] + H+ [periplasm] ⇌ Glycerol 3-phosphate [cytosol] + H+ [cytosol] | several | - | - | -
GLYCYStex: Gly-Cys diffusion extracellular to periplasm | Gly-Cys [extracellular space] ⇌ Gly-Cys [periplasm] | several | - | - | -
GLYCYSabcpp: Gly-Cys ABC transporter, periplasmatic | ATP [cytosol] + Gly-Cys [periplasm] + H2O [cytosol] → ADP [cytosol] + Gly-Cys [cytosol] + H+ [cytosol] + phosphate [cytosol] | several | - | - | -
GLYCtex: Glycerol diffusion extracellular to periplasm | Glycerol [extracellular space] ⇌ Glycerol [periplasm] | several | - | - | -
GLYCtpp: Glycerol Transport via Channel, periplasmatic | Glycerol [cytosol] ⇌ Glycerol [periplasm] | several | - | - | -
GLYGLNtex: Glycyl-L-glutamine diffusion extracellular to periplasm | Glycyl-L-glutamine [extracellular space] ⇌ Glycyl-L-glutamine [periplasm] | several | - | - | -
GLYGLNabcpp: Glycyl-L-glutamine transport via ABC system, periplasmatic | ATP [cytosol] + Glycyl-L-glutamine [periplasm] + H2O [cytosol] → ADP [cytosol] + Glycyl-L-glutamine [cytosol] + H+ [cytosol] + phosphate [cytosol] | several | - | - | -
GLYGLUtex: Glycyl-L-glutamate diffusion extracellular to periplasm | Glycyl-L-glutamate [extracellular space] ⇌ Glycyl-L-glutamate [periplasm] | several | - | - | -
GLYGLUabcpp: Glycyl-L-glutamate transport via ABC system, periplasmatic | ATP [cytosol] + Glycyl-L-glutamate [periplasm] + H2O [cytosol] → ADP [cytosol] + Glycyl-L-glutamate [cytosol] + H+ [cytosol] + phosphate [cytosol] | several | - | - | -
GLYLEUtex: Glycylleucine diffusion extracellular to periplasm | Glycylleucine [extracellular space] ⇌ Glycylleucine [periplasm] | several | - | - | -
GLYLEUPEPT1tcpp: Transport of Glycylleucine by the Apical Pept1 Amino Acid Transporters, periplasmatic | Glycylleucine [periplasm] + H+ [periplasm] → Glycylleucine [cytosol] + H+ [cytosol] | several | - | - | -